A KEGG organism pathway
Organism: Saccharolobus solfataricus SARC-B (Prokaryotes > Archaea > Thermoproteota > Saccharolobus)
The steps and any description are KEGG's general ones. This genome's genes are matched to them by orthology.

## Reaction sequence 1
1) D-Glucose 1-phosphate => dTDP-glucose. dTTP + D-Glucose 1-phosphate <=> Diphosphate + dTDP-glucose (R02328, EC 2.7.7.24). Catalysed by glucose-1-phosphate thymidylyltransferase: SULB_1399, SULB_2534; UDP-N-acetylglucosamine diphosphorylase / glucose-1-phosphate thymidylyltransferase / UDP-N-acetylgalactosamine diphosphorylase / glucosamine-1-phosphate N-acetyltransferase / galactosamine-1-phosphate N-acetyltransferase: SULB_1828.
2) dTDP-glucose => dTDP-4-oxo-6-deoxy-D-glucose. dTDP-glucose <=> dTDP-4-oxo-6-deoxy-D-glucose + H2O (R06513, EC 4.2.1.46). Catalysed by dTDP-glucose 4,6-dehydratase: SULB_2535, SULB_2570.
3) dTDP-4-oxo-6-deoxy-D-glucose <=> dTDP-4-dehydro-beta-L-rhamnose (R06514, EC 5.1.3.13). Catalysed by dTDP-4-dehydrorhamnose 3,5-epimerase: rfbC (SULB_2532), rfbC (SULB_2751).
4) dTDP-4-dehydro-beta-L-rhamnose => dTDP-L-rhamnose. dTDP-L-rhamnose + NADP+ <=> dTDP-4-dehydro-beta-L-rhamnose + NADPH + H+ (R02777, EC 1.1.1.133). Catalysed by dTDP-4-dehydrorhamnose reductase: rfbD (SULB_2533), SULB_2900.

## Further reactions
* D-Glucose 1-phosphate <=> D-Glucose 6-phosphate (R08639, EC 5.4.2.2). Catalysed by phosphomannomutase / phosphoglucomutase: glmM (SULB_1225).
* D-Glucose 6-phosphate <=> 1D-myo-Inositol 3-phosphate (R07324, EC 5.5.1.4). Catalysed by myo-inositol-1-phosphate synthase: SULB_1351, SULB_1900.
* 1D-myo-Inositol 3-phosphate => myo-Inositol. 1D-myo-Inositol 3-phosphate + H2O <=> myo-Inositol + Orthophosphate (R01187, EC 3.1.3.25). Catalysed by myo-inositol-1(or 4)-monophosphatase: SULB_0217.

## Compounds on the reference map, across all species
D-Glucose; D-Glucose 6-phosphate; D-Glucose 1-phosphate; myo-Inositol; Streptomycin; dTDP-4-dehydro-beta-L-rhamnose; 2,4,6/3,5-Pentahydroxycyclohexanone; dTDP-glucose; Streptidine 6-phosphate; Streptomycin 6-phosphate; 1-Amino-1-deoxy-scyllo-inositol; Dihydrostreptomycin 6-phosphate; 1-Amino-1-deoxy-scyllo-inositol 4-phosphate; 1-Guanidino-1-deoxy-scyllo-inositol 4-phosphate; 1D-1-Guanidino-3-amino-1,3-dideoxy-scyllo-inositol; dTDP-L-rhamnose; dTDP-L-dihydrostreptose; 1D-myo-Inositol 3-phosphate; 1-Guanidino-1-deoxy-scyllo-inositol; 1D-1-Guanidino-1-deoxy-3-dehydro-scyllo-inositol; O-(1->4)-alpha-L-Dihydrostreptosyl-streptidine 6-phosphate; NDP-N-methyl-L-glucosamine; N1-Amidinostreptamine 6-phosphate; dTDP-4-oxo-6-deoxy-D-glucose

This pathway is Streptomycin biosynthesis - Saccharolobus solfataricus SARC-B.
KEGG pathway ssol00521
Class: Metabolism > Biosynthesis of other secondary metabolites

Streptomycin is an aminocyclitol-aminoglycoside antibiotic produced by Streptomyces griseus. Streptomycin consists of aminocyclitol (streptidine), 6-deoxyhexose (streptose), and N-methyl-L-glucosamine moieties, which are formed by independent biosynthetic pathways. All of the moieties are derived from D-glucose. The streptidine moiety is synthesized via myo-inositol, which is then oxidized at C-1 and transaminated to give scyllo-inosamine. After phosphorylation, the compound is transamidinated by arginine. The same procedure is repeated at the C-3 position. The streptose moiety is made from D-glucose via a dTDP-glucose pathway. The exact biosynthetic route for the N-methyl-L-glucosamine moiety is unknown, though the biosynthetic gene cluster have been proposed.

## Modules complete in this genome
* dTDP-L-Rha biosynthesis, Glc-1P => dTDP-L-Rha (M00793)

## Related pathways
* Polyketide sugar unit biosynthesis
